Pathway: Phosphotransferase system (PTS) - Acidovorax sp. 1608163
KEGG pathway acio02060
Organism: Acidovorax sp. 1608163 (Prokaryotes > Bacteria > Betaproteobacteria > Acidovorax)
Genes are placed on KEGG's reference pathway by orthology. The organism may not use every step.
Only part of this genome's gene assignments is listed here.
Class: Environmental Information Processing > Membrane transport

The phosphoenolpyruvate (PEP)-dependent phosphotransferase system (PTS) is a major mechanism used by bacteria for uptake of carbohydrates, particularly hexoses, hexitols, and disaccharides, where the source of energy is from PEP. The PTS consists of two general components, enzyme I (EI) and histidine phosphocarrier protein (HPr), and of membrane-bound sugar specific permeases (enzymes II). Each enzyme II (EII) complex consists of one or two hydrophobic integral membrane domains (domains C and D) and two hydrophilic domains (domains A and B). EII complexes may exist as distinct proteins or as a single multidomain protein. The PTS catalyzes the uptake of carbohydrates and their conversion into their respective phosphoesters during transport. There are four successive phosphoryl transfers in the PTS. Initial autophosphorylation of EI, using PEP as a substrate, is followed by transfer of the phosphoryl group from EI to HPr. EIIA catalyzes the self-phosphoryl transfer from HPr after which the phosphoryl group is transferred to histidine or cysteine residues of EIIB. The sugar is transported through the membrane-bound EIIC and is phosphorylated by the appropriate sugar-specific EIIB.

Interactions and regulation (reference wiring, genes placed by orthology):
- ptsP activates EAG14_20080 [ptsH] by phosphorylation.
- EAG14_20080 [ptsH] activates EAG14_20085 [manXa] by phosphorylation.
- EAG14_20085 [manXa] is linked to D-Mannose 6-phosphate (relation type not given).
- D-Mannose is linked to EAG14_20085 [manXa] (relation type not given).
- Nitrogen is linked to EAG14_01470 [ptsN] (relation type not given).

Genes:
- EAG14_20080: HPr family phosphocarrier protein [K02784]
- EAG14_20085: PTS fructose transporter subunit IIA [K02793; EC 2.7.1.191]
- EAG14_01470: PTS sugar transporter subunit IIA [K02806; EC 2.7.1.-]
- ptsP (EAG14_20075): phosphoenolpyruvate--protein phosphotransferase [K08483; EC 2.7.3.9]
